GCA_006742065.1 (dienerlab/2026_strain_course), a genome-scale metabolic model of an organism or community that the file does not name: subsystems with one or two reactions (part 1 of 3)

1. diphosphate phosphohydrolase, EC 3.6.1.1
   H2O + PPi => 2 Phosphate + H+  (cytosol)
   Genes: AP019716_1_683
2. Triphosphate phosphohydrolase, EC 3.6.1.1
   H2O + Triphosphate => PPi + Phosphate + H+  (cytosol)
   Genes: AP019716_1_683
Subsystem: PPI-HYD

1. glyoxylate carboxy-lyase (dimerizing; tartronate-semialdehyde-forming), EC 4.1.1.47
   H+ + 2 Glyoxalate => CO2 + Tartronate semialdehyde  (cytosol)
   Genes: AP019716_1_1496 or AP019716_1_1838 or AP019716_1_244
2. ATP:(R)-glycerate 2-phosphotransferase, EC 2.7.1.165
   ATP + Glycerate => H+ + ADP + 2-Phospho-D-glycerate  (cytosol)
   Genes: AP019716_1_1915
Subsystem: glycolate and glyoxylate degradation I

1. porphobilinogen:(4-[2-carboxyethyl]-3-[carboxymethyl]pyrrol-2-yl)methyltransferase (hydrolysing), EC 2.5.1.61
   H2O + 4 Porphobilinogen => 4 NH3 + Hydroxymethylbilane  (cytosol)
   Genes: AP019716_1_947
Subsystem: dipyrromethane cofactor biosynthesis

1. ATP phosphohydrolase (protein-secreting), EC 7.1.2.2
   H2O + ATP => Phosphate + H+ + ADP  (cytosol)
   Genes: AP019716_1_1082 or AP019716_1_420 or AP019716_1_1766 or AP019716_1_2068 or AP019716_1_2132 or AP019716_1_2152 or AP019716_1_2362 or AP019716_1_2780 or AP019716_1_2975 or AP019716_1_3200 or AP019716_1_736 or AP019717_1_501 or AP019717_1_607 or AP019717_1_76 or AP019717_1_78
2. Na+ F1FO ATP synthase, EC 7.2.2.1
   Phosphate [cytosol] + H+ [cytosol] + ADP [cytosol] + 4 Na+ [extracellular space] => H2O [cytosol] + ATP [cytosol] + 4 Na+ [cytosol]
   Genes: AP019716_1_1082 or AP019716_1_420
Subsystem: NA-F0F1ATPSYN

1. ATP phosphohydrolase (protein-secreting), EC 7.1.2.2
   H2O + ATP => Phosphate + H+ + ADP  (cytosol)
   Genes: AP019716_1_1082 or AP019716_1_420 or AP019716_1_1766 or AP019716_1_2068 or AP019716_1_2132 or AP019716_1_2152 or AP019716_1_2362 or AP019716_1_2780 or AP019716_1_2975 or AP019716_1_3200 or AP019716_1_736 or AP019717_1_501 or AP019717_1_607 or AP019717_1_76 or AP019717_1_78
2. phosphate-transporting ATPase, EC 7.3.2.1
   H2O [cytosol] + ATP [cytosol] + Phosphate [extracellular space] => 2 Phosphate [cytosol] + H+ [cytosol] + ADP [cytosol]
   Genes: AP019716_1_2486 or AP019716_1_538
Subsystem: PI-ABC-TRANS

1. ATP phosphohydrolase (protein-secreting), EC 7.1.2.2
   H2O + ATP => Phosphate + H+ + ADP  (cytosol)
   Genes: AP019716_1_1082 or AP019716_1_420 or AP019716_1_1766 or AP019716_1_2068 or AP019716_1_2132 or AP019716_1_2152 or AP019716_1_2362 or AP019716_1_2780 or AP019716_1_2975 or AP019716_1_3200 or AP019716_1_736 or AP019717_1_501 or AP019717_1_607 or AP019717_1_76 or AP019717_1_78
2. arsenite efflux via ATP hydrolysis (periplasm), EC 7.3.2.7
   H2O [cytosol] + ATP [cytosol] + Arsenite [cytosol] => Phosphate [cytosol] + H+ [cytosol] + ADP [cytosol] + Arsenite [extracellular space]
   Genes: AP019716_1_1766
Subsystem: arsenate detoxification III (mycothiol)

1. ATP phosphohydrolase (protein-secreting), EC 7.1.2.2
   H2O + ATP => Phosphate + H+ + ADP  (cytosol)
   Genes: AP019716_1_1082 or AP019716_1_420 or AP019716_1_1766 or AP019716_1_2068 or AP019716_1_2132 or AP019716_1_2152 or AP019716_1_2362 or AP019716_1_2780 or AP019716_1_2975 or AP019716_1_3200 or AP019716_1_736 or AP019717_1_501 or AP019717_1_607 or AP019717_1_76 or AP019717_1_78
2. arsenite efflux via ATP hydrolysis (periplasm), EC 7.3.2.7
   H2O [cytosol] + ATP [cytosol] + Arsenite [cytosol] => Phosphate [cytosol] + H+ [cytosol] + ADP [cytosol] + Arsenite [extracellular space]
   Genes: AP019716_1_1766
Subsystem: arsenate detoxification II

1. ATP phosphohydrolase (protein-secreting), EC 7.1.2.2
   H2O + ATP => Phosphate + H+ + ADP  (cytosol)
   Genes: AP019716_1_1082 or AP019716_1_420 or AP019716_1_1766 or AP019716_1_2068 or AP019716_1_2132 or AP019716_1_2152 or AP019716_1_2362 or AP019716_1_2780 or AP019716_1_2975 or AP019716_1_3200 or AP019716_1_736 or AP019717_1_501 or AP019717_1_607 or AP019717_1_76 or AP019717_1_78
2. ATP phosphohydrolase (molybdate-importing), EC 3.6.3.29, 3.A.1.8.-
   H2O [cytosol] + ATP [cytosol] + Molybdate [extracellular space] => Phosphate [cytosol] + H+ [cytosol] + ADP [cytosol] + Molybdate [cytosol]
   Genes: AP019716_1_2068
Subsystem: molybdenum cofactor biosynthesis

1. ATP phosphohydrolase (protein-secreting), EC 7.1.2.2
   H2O + ATP => Phosphate + H+ + ADP  (cytosol)
   Genes: AP019716_1_1082 or AP019716_1_420 or AP019716_1_1766 or AP019716_1_2068 or AP019716_1_2132 or AP019716_1_2152 or AP019716_1_2362 or AP019716_1_2780 or AP019716_1_2975 or AP019716_1_3200 or AP019716_1_736 or AP019717_1_501 or AP019717_1_607 or AP019717_1_76 or AP019717_1_78
2. arsenite efflux via ATP hydrolysis (periplasm), EC 7.3.2.7
   H2O [cytosol] + ATP [cytosol] + Arsenite [cytosol] => Phosphate [cytosol] + H+ [cytosol] + ADP [cytosol] + Arsenite [extracellular space]
   Genes: AP019716_1_1766
Subsystem: roxarsone degradation I

1. ATP phosphohydrolase (protein-secreting), EC 7.1.2.2
   H2O + ATP => Phosphate + H+ + ADP  (cytosol)
   Genes: AP019716_1_1082 or AP019716_1_420 or AP019716_1_1766 or AP019716_1_2068 or AP019716_1_2132 or AP019716_1_2152 or AP019716_1_2362 or AP019716_1_2780 or AP019716_1_2975 or AP019716_1_3200 or AP019716_1_736 or AP019717_1_501 or AP019717_1_607 or AP019717_1_76 or AP019717_1_78
Subsystem: PWY-8421

1. ATP phosphohydrolase (protein-secreting), EC 7.1.2.2
   H2O + ATP => Phosphate + H+ + ADP  (cytosol)
   Genes: AP019716_1_1082 or AP019716_1_420 or AP019716_1_1766 or AP019716_1_2068 or AP019716_1_2132 or AP019716_1_2152 or AP019716_1_2362 or AP019716_1_2780 or AP019716_1_2975 or AP019716_1_3200 or AP019716_1_736 or AP019717_1_501 or AP019717_1_607 or AP019717_1_76 or AP019717_1_78
Subsystem: PWY-8422

1. ATP phosphohydrolase (protein-secreting), EC 7.1.2.2
   H2O + ATP => Phosphate + H+ + ADP  (cytosol)
   Genes: AP019716_1_1082 or AP019716_1_420 or AP019716_1_1766 or AP019716_1_2068 or AP019716_1_2132 or AP019716_1_2152 or AP019716_1_2362 or AP019716_1_2780 or AP019716_1_2975 or AP019716_1_3200 or AP019716_1_736 or AP019717_1_501 or AP019717_1_607 or AP019717_1_76 or AP019717_1_78
Subsystem: PWY-8423

1. ATP phosphohydrolase (protein-secreting), EC 7.1.2.2
   H2O + ATP => Phosphate + H+ + ADP  (cytosol)
   Genes: AP019716_1_1082 or AP019716_1_420 or AP019716_1_1766 or AP019716_1_2068 or AP019716_1_2132 or AP019716_1_2152 or AP019716_1_2362 or AP019716_1_2780 or AP019716_1_2975 or AP019716_1_3200 or AP019716_1_736 or AP019717_1_501 or AP019717_1_607 or AP019717_1_76 or AP019717_1_78
Subsystem: PWY2B4Q-9

1. L-Glutamate:NADP+ oxidoreductase (transaminating), EC 1.4.1.13
   H+ + NADPH + 2-Oxoglutarate + L-Glutamine => NADP + 2 L-Glutamate  (cytosol)
   Genes: (AP019716_1_2730 or AP019716_1_2813 or AP019716_1_2826 or AP019716_1_3420 or AP019716_1_749) and AP019716_1_2731
2. L-Glutamate:NADP+ oxidoreductase (deaminating), EC 1.4.1.3, 1.4.1.4
   H2O + NADP + L-Glutamate <=> H+ + NH3 + NADPH + 2-Oxoglutarate  (cytosol)
   Genes: ((AP019716_1_2730 or AP019716_1_2813 or AP019716_1_2826 or AP019716_1_3420 or AP019716_1_749) and AP019716_1_2731) or AP019716_1_602
Subsystem: L-glutamine degradation II

1. carbonate hydro-lyase (carbon-dioxide-forming), EC 4.2.1.1
   H+ + H2CO3 <=> H2O + CO2  (cytosol)
   Genes: AP019716_1_269
Subsystem: cyanate degradation

1. carbonate hydro-lyase (carbon-dioxide-forming), EC 4.2.1.1
   H+ + H2CO3 <=> H2O + CO2  (cytosol)
   Genes: AP019716_1_269
Subsystem: H2CO3-ANHYDRASE

1. carbonate hydro-lyase (carbon-dioxide-forming), EC 4.2.1.1
   H+ + H2CO3 <=> H2O + CO2  (cytosol)
   Genes: AP019716_1_269
Subsystem: CO2 fixation into oxaloacetate (anaplerotic)

1. ATP:nicotinamide-nucleotide adenylyltransferase, EC 2.7.7.18
   ATP + Nicotinamide ribonucleotide <=> PPi + NAD  (cytosol)
   Genes: AP019716_1_493
2. ATP:nicotinamide-nucleotide adenylyltransferase, EC 2.7.7.18
   ATP + Nicotinate ribonucleotide <=> PPi + Deamido-NAD  (cytosol)
   Genes: AP019716_1_493
Subsystem: NAD biosynthesis III (from nicotinamide)

1. ATP:nicotinamide-nucleotide adenylyltransferase, EC 2.7.7.18
   ATP + Nicotinamide ribonucleotide <=> PPi + NAD  (cytosol)
   Genes: AP019716_1_493
2. ATP:nicotinamide-nucleotide adenylyltransferase, EC 2.7.7.18
   ATP + Nicotinate ribonucleotide <=> PPi + Deamido-NAD  (cytosol)
   Genes: AP019716_1_493
Subsystem: NAD salvage pathway IV (from nicotinamide riboside)

1. Carbon-dioxide:ammonia ligase (ADP-forming,carbamate-phosphorylating), EC 6.3.4.16
   H2O + CO2 + NH3 + 2 ATP => Phosphate + 3 H+ + 2 ADP + Carbamoylphosphate  (cytosol)
   Genes: AP019716_1_35
Subsystem: guadinomine B biosynthesis

1. ATP:riboflavin 5'-phosphotransferase, EC 2.7.1.26
   Riboflavin + ATP => H+ + ADP + FMN  (cytosol)
   Genes: AP019716_1_2405
2. ATP:FMN adenylyltransferase, EC 2.7.7.2
   ATP + FMN <=> PPi + FAD  (cytosol)
   Genes: AP019716_1_2405
Subsystem: flavin biosynthesis IV (mammalian)

1. ATP:L-methionine S-adenosyltransferase, EC 2.5.1.6
   H2O + ATP + L-Methionine => PPi + Phosphate + H+ + S-Adenosyl-L-methionine  (cytosol)
   Genes: AP019716_1_432
2. ATP:L-selenomethione S-adenosyltransferase, EC 2.5.1.6
   H2O + ATP + Selenomethionine => PPi + Phosphate + H+ + Se-Adenosylselenomethionine  (cytosol)
   Genes: AP019716_1_432
Subsystem: L-methionine degradation I (to L-homocysteine)

1. ATP:L-methionine S-adenosyltransferase, EC 2.5.1.6
   H2O + ATP + L-Methionine => PPi + Phosphate + H+ + S-Adenosyl-L-methionine  (cytosol)
   Genes: AP019716_1_432
2. ATP:L-selenomethione S-adenosyltransferase, EC 2.5.1.6
   H2O + ATP + Selenomethionine => PPi + Phosphate + H+ + Se-Adenosylselenomethionine  (cytosol)
   Genes: AP019716_1_432
Subsystem: S-adenosyl-L-methionine biosynthesis

1. S-adenosyl-L-methionine carboxy-lyase [(5-deoxy-5-adenosyl)(3-aminopropyl)methylsulfonium-forming], EC 4.1.1.50
   H+ + S-Adenosyl-L-methionine => CO2 + S-Adenosylmethioninamine  (cytosol)
   Genes: AP019716_1_2861
2. S-adenosylmethioninamine:spermidine 3-aminopropyltransferase, EC 2.5.1.16
   S-Adenosylmethioninamine + Spermidine <=> H+ + 5-Methylthioadenosine + Spermine  (cytosol)
   Genes: AP019716_1_2859
Subsystem: spermine biosynthesis

1. S-adenosyl-L-methionine carboxy-lyase [(5-deoxy-5-adenosyl)(3-aminopropyl)methylsulfonium-forming], EC 4.1.1.50
   H+ + S-Adenosyl-L-methionine => CO2 + S-Adenosylmethioninamine  (cytosol)
   Genes: AP019716_1_2861
2. L-arginine carboxy-lyase (agmatine-forming), EC 4.1.1.19
   H+ + L-Arginine => CO2 + Agmatine  (cytosol)
   Genes: AP019716_1_2860 or AP019716_1_787
Subsystem: spermidine biosynthesis III

1. Pyruvaldehyde:NAD+ oxidoreductase, EC 1.2.1.22
   H2O + NAD + 2-Oxopropanal => 2 H+ + Pyruvate + NADH  (cytosol)
   Genes: AP019716_1_2358
Subsystem: methylglyoxal degradation VII

1. Pyruvaldehyde:NAD+ oxidoreductase, EC 1.2.1.22
   H2O + NAD + 2-Oxopropanal => 2 H+ + Pyruvate + NADH  (cytosol)
   Genes: AP019716_1_2358
2. (S)-lactaldehyde:NAD+ oxidoreductase, EC 1.2.1.21
   H2O + NAD + L-Lactaldehyde => 2 H+ + NADH + L-Lactate  (cytosol)
   Genes: AP019716_1_2358
Subsystem: L-rhamnose degradation II

1. Pyruvaldehyde:NAD+ oxidoreductase, EC 1.2.1.22
   H2O + NAD + 2-Oxopropanal => 2 H+ + Pyruvate + NADH  (cytosol)
   Genes: AP019716_1_2358
2. (S)-lactaldehyde:NAD+ oxidoreductase, EC 1.2.1.21
   H2O + NAD + L-Lactaldehyde => 2 H+ + NADH + L-Lactate  (cytosol)
   Genes: AP019716_1_2358
Subsystem: L-lactaldehyde degradation (aerobic)

1. (S)-malate:NAD+ oxidoreductase (decarboxylating), EC 1.1.1.38
   NAD + L-Malate => CO2 + Pyruvate + NADH  (cytosol)
   Genes: AP019716_1_3501
2. oxaloacetate carboxy-lyase (pyruvate-forming), EC 1.1.1.40
   H+ + Oxaloacetate => CO2 + Pyruvate  (cytosol)
   Genes: AP019716_1_1164 or AP019716_1_3394 or AP019716_1_3501
Subsystem: L-malate degradation II

1. acetaldehyde:NAD+ oxidoreductase (CoA-acetylating), EC 1.2.1.10
   NAD + CoA + Acetaldehyde <=> H+ + NADH + Acetyl-CoA  (cytosol)
   Genes: AP019716_1_3417
2. butanal:NAD+ oxidoreductase (CoA-acylating), EC 1.2.1.57
   NAD + CoA + Butanal <=> H+ + NADH + Butyryl-CoA  (cytosol)
   Genes: AP019716_1_3417
Subsystem: 2-hydroxypenta-2,4-dienoate degradation

1. acetaldehyde:NAD+ oxidoreductase (CoA-acetylating), EC 1.2.1.10
   NAD + CoA + Acetaldehyde <=> H+ + NADH + Acetyl-CoA  (cytosol)
   Genes: AP019716_1_3417
2. butanal:NAD+ oxidoreductase (CoA-acylating), EC 1.2.1.57
   NAD + CoA + Butanal <=> H+ + NADH + Butyryl-CoA  (cytosol)
   Genes: AP019716_1_3417
Subsystem: triethylamine degradation

1. acetaldehyde:NAD+ oxidoreductase (CoA-acetylating), EC 1.2.1.10
   NAD + CoA + Acetaldehyde <=> H+ + NADH + Acetyl-CoA  (cytosol)
   Genes: AP019716_1_3417
2. butanal:NAD+ oxidoreductase (CoA-acylating), EC 1.2.1.57
   NAD + CoA + Butanal <=> H+ + NADH + Butyryl-CoA  (cytosol)
   Genes: AP019716_1_3417
Subsystem: sulfoacetaldehyde degradation IV

1. acetyl-CoA:phosphate acetyltransferase, EC 2.3.1.8
   Phosphate + Acetyl-CoA <=> CoA + Acetylphosphate  (cytosol)
   Genes: AP019716_1_225 or AP019716_1_2449
2. acetyl-phosphate:sulfite S-acetyltransferase (acyl-phosphate hydrolysing, 2-oxoethyl-forming), EC 2.3.3.15
   Phosphate + Sulfoacetaldehyde => Acetylphosphate + Sulfite  (cytosol)
   Genes: AP019716_1_1496 or AP019716_1_1838 or AP019716_1_244
Subsystem: sulfoacetaldehyde degradation I

1. acetyl-CoA:phosphate acetyltransferase, EC 2.3.1.8
   Phosphate + Acetyl-CoA <=> CoA + Acetylphosphate  (cytosol)
   Genes: AP019716_1_225 or AP019716_1_2449
2. acetyl-phosphate:sulfite S-acetyltransferase (acyl-phosphate hydrolysing, 2-oxoethyl-forming), EC 2.3.3.15
   Phosphate + Sulfoacetaldehyde => Acetylphosphate + Sulfite  (cytosol)
   Genes: AP019716_1_1496 or AP019716_1_1838 or AP019716_1_244
Subsystem: sulfolactate degradation II

1. L-Glutamate:NAD+ oxidoreductase (deaminating), EC 1.4.1.3
   H2O + NAD + L-Glutamate <=> H+ + NH3 + NADH + 2-Oxoglutarate  (cytosol)
   Genes: AP019716_1_602
Subsystem: L-glutamate degradation I

1. L-Glutamate:NAD+ oxidoreductase (deaminating), EC 1.4.1.3
   H2O + NAD + L-Glutamate <=> H+ + NH3 + NADH + 2-Oxoglutarate  (cytosol)
   Genes: AP019716_1_602
2. L-Glutamate:NADP+ oxidoreductase (deaminating), EC 1.4.1.3, 1.4.1.4
   H2O + NADP + L-Glutamate <=> H+ + NH3 + NADPH + 2-Oxoglutarate  (cytosol)
   Genes: ((AP019716_1_2730 or AP019716_1_2813 or AP019716_1_2826 or AP019716_1_3420 or AP019716_1_749) and AP019716_1_2731) or AP019716_1_602
Subsystem: L-glutamate biosynthesis II

1. L-Glutamate:NAD+ oxidoreductase (deaminating), EC 1.4.1.3
   H2O + NAD + L-Glutamate <=> H+ + NH3 + NADH + 2-Oxoglutarate  (cytosol)
   Genes: AP019716_1_602
2. L-Glutamate:NADP+ oxidoreductase (deaminating), EC 1.4.1.3, 1.4.1.4
   H2O + NADP + L-Glutamate <=> H+ + NH3 + NADPH + 2-Oxoglutarate  (cytosol)
   Genes: ((AP019716_1_2730 or AP019716_1_2813 or AP019716_1_2826 or AP019716_1_3420 or AP019716_1_749) and AP019716_1_2731) or AP019716_1_602
Subsystem: L-glutamate degradation X

1. L-Glutamate:NAD+ oxidoreductase (deaminating), EC 1.4.1.3
   H2O + NAD + L-Glutamate <=> H+ + NH3 + NADH + 2-Oxoglutarate  (cytosol)
   Genes: AP019716_1_602
Subsystem: ethene biosynthesis IV (engineered)

1. L-Glutamate:NADP+ oxidoreductase (deaminating), EC 1.4.1.3, 1.4.1.4
   H2O + NADP + L-Glutamate <=> H+ + NH3 + NADPH + 2-Oxoglutarate  (cytosol)
   Genes: ((AP019716_1_2730 or AP019716_1_2813 or AP019716_1_2826 or AP019716_1_3420 or AP019716_1_749) and AP019716_1_2731) or AP019716_1_602
Subsystem: L-glutamate biosynthesis III

1. 5-oxo-L-proline amidohydrolase (ATP-hydrolysing), EC 3.5.2.9
   2 H2O + ATP + 5-Oxoproline => Phosphate + H+ + ADP + L-Glutamate  (cytosol)
   Genes: AP019716_1_838 or AP019716_1_839 or AP019716_1_840
Subsystem: 5-oxo-L-proline metabolism

1. L-Alanine:2-oxoglutarate aminotransferase, EC 2.6.1.2
   2-Oxoglutarate + L-Alanine <=> Pyruvate + L-Glutamate  (cytosol)
Subsystem: L-alanine biosynthesis II

1. 2,5-dioxopentanoate:NADP+ 5-oxidoreductase, EC 1.2.1.3
   H2O + NADP + 2,5-Dioxopentanoate <=> 2 H+ + NADPH + 2-Oxoglutarate  (cytosol)
   Genes: AP019716_1_1347 or AP019716_1_2358 or AP019716_1_3417
Subsystem: trans-4-hydroxy-L-proline degradation II

1. 2,5-dioxopentanoate:NADP+ 5-oxidoreductase, EC 1.2.1.3
   H2O + NADP + 2,5-Dioxopentanoate <=> 2 H+ + NADPH + 2-Oxoglutarate  (cytosol)
   Genes: AP019716_1_1347 or AP019716_1_2358 or AP019716_1_3417
2. L-Arabinonate hydro-lyase, EC 4.2.1.25
   L-Arabinonate => H2O + 2-Dehydro-3-deoxy-L-pentonate  (cytosol)
   Genes: AP019716_1_243
Subsystem: L-arabinose degradation III

1. 5-Dehydro-4-deoxy-D-glucarate hydro-lyase (decarboxylating), EC 4.2.1.41
   H+ + 5-Dehydro-4-deoxy-D-glucarate => H2O + CO2 + 2,5-Dioxopentanoate  (cytosol)
2. 2,5-dioxopentanoate:NADP+ 5-oxidoreductase, EC 1.2.1.3
   H2O + NADP + 2,5-Dioxopentanoate <=> 2 H+ + NADPH + 2-Oxoglutarate  (cytosol)
   Genes: AP019716_1_1347 or AP019716_1_2358 or AP019716_1_3417
Subsystem: D-galacturonate degradation II

1. 5-Dehydro-4-deoxy-D-glucarate hydro-lyase (decarboxylating), EC 4.2.1.41
   H+ + 5-Dehydro-4-deoxy-D-glucarate => H2O + CO2 + 2,5-Dioxopentanoate  (cytosol)
2. 2,5-dioxopentanoate:NADP+ 5-oxidoreductase, EC 1.2.1.3
   H2O + NADP + 2,5-Dioxopentanoate <=> 2 H+ + NADPH + 2-Oxoglutarate  (cytosol)
   Genes: AP019716_1_1347 or AP019716_1_2358 or AP019716_1_3417
Subsystem: D-glucarate degradation II

1. 5-Dehydro-4-deoxy-D-glucarate hydro-lyase (decarboxylating), EC 4.2.1.41
   H+ + 5-Dehydro-4-deoxy-D-glucarate => H2O + CO2 + 2,5-Dioxopentanoate  (cytosol)
2. 2,5-dioxopentanoate:NADP+ 5-oxidoreductase, EC 1.2.1.3
   H2O + NADP + 2,5-Dioxopentanoate <=> 2 H+ + NADPH + 2-Oxoglutarate  (cytosol)
   Genes: AP019716_1_1347 or AP019716_1_2358 or AP019716_1_3417
Subsystem: D-glucuronate degradation II

1. 2,5-dioxopentanoate:NADP+ 5-oxidoreductase, EC 1.2.1.3
   H2O + NADP + 2,5-Dioxopentanoate <=> 2 H+ + NADPH + 2-Oxoglutarate  (cytosol)
   Genes: AP019716_1_1347 or AP019716_1_2358 or AP019716_1_3417
Subsystem: L-lyxonate degradation

1. 2,5-dioxopentanoate:NADP+ 5-oxidoreductase, EC 1.2.1.3
   H2O + NADP + 2,5-Dioxopentanoate <=> 2 H+ + NADPH + 2-Oxoglutarate  (cytosol)
   Genes: AP019716_1_1347 or AP019716_1_2358 or AP019716_1_3417
2. D-Xylonate hydro-lyase, EC 4.2.1.82
   D-Xylonate => H2O + 2-Dehydro-3-deoxy-D-xylonate  (cytosol)
   Genes: AP019716_1_243
Subsystem: D-xylose degradation V

1. acetyl-CoA:2-oxoglutarate C-acetyltransferase (thioester-hydrolysing, carboxymethyl forming), EC 2.3.3.14
   H+ + CoA + Homocitrate <=> H2O + 2-Oxoglutarate + Acetyl-CoA  (cytosol)
   Genes: AP019716_1_86 or AP019717_1_427
Subsystem: coenzyme B biosynthesis

1. acetyl-CoA:2-oxoglutarate C-acetyltransferase (thioester-hydrolysing, carboxymethyl forming), EC 2.3.3.14
   H+ + CoA + Homocitrate <=> H2O + 2-Oxoglutarate + Acetyl-CoA  (cytosol)
   Genes: AP019716_1_86 or AP019717_1_427
Subsystem: FeMo cofactor biosynthesis

1. oxalate:oxygen oxidoreductase, EC 1.2.3.4
   2 H+ + O2 + Oxalate => 2 CO2 + H2O2  (cytosol)
   Genes: AP019716_1_1245 or AP019716_1_422 or AP019716_1_707
Subsystem: oxalate degradation IV

1. UDP-glucose:NAD+ 6-oxidoreductase, EC 1.1.1.22
   H2O + 2 NAD + UDP-glucose <=> 3 H+ + 2 NADH + UDPglucuronate  (cytosol)
   Genes: AP019716_1_1264
Subsystem: UDP-alpha-D-glucuronate biosynthesis (from UDP-glucose)

1. UDP-glucose:NAD+ 6-oxidoreductase, EC 1.1.1.22
   H2O + 2 NAD + UDP-glucose <=> 3 H+ + 2 NADH + UDPglucuronate  (cytosol)
   Genes: AP019716_1_1264
2. UDP-N-acetyl-D-glucosamine 4-epimerase, EC 5.1.3.2
   UDP-N-acetylglucosamine <=> UDP-N-acetyl-D-galactosamine  (cytosol)
   Genes: AP019716_1_2877
Subsystem: teichuronic acid biosynthesis (B. subtilis 168)

1. UTP:alpha-D-glucose-1-phosphate uridylyltransferase, EC 2.7.7.64, 2.7.7.9
   UTP + Glucose-1-phosphate <=> PPi + UDP-glucose  (cytosol)
   Genes: AP019716_1_3038 or AP019716_1_3148 or AP019716_1_3179
2. UTP:beta-L-arabinose-1-phosphate uridylyltransferase, EC 2.7.7.64, 2.7.7.9
   UTP + beta-L-Arabinose 1-phosphate <=> PPi + UDP-L-arabinose  (cytosol)
   Genes: AP019716_1_3038 or AP019716_1_3148 or AP019716_1_3179
Subsystem: type I lipoteichoic acid biosynthesis (S. aureus)

1. ATP:acetate phosphotransferase, EC 2.7.2.7, 2.7.2.1, 2.7.2.15, 2.7.2.14
   ATP + Acetate <=> ADP + Acetylphosphate  (cytosol)
   Genes: AP019716_1_2448
2. ATP:propanoate phosphotransferase, EC 2.7.2.7, 2.7.2.1, 2.7.2.15, 2.7.2.14
   ATP + Propionate <=> ADP + Propionyl phosphate  (cytosol)
   Genes: AP019716_1_2448
Subsystem: glycine degradation (Stickland reaction)

1. L-Alanine:glyoxylate aminotransferase, EC 2.6.1.44
   Glyoxalate + L-Alanine => Pyruvate + Glycine  (cytosol)
   Genes: AP019716_1_1032 or AP019716_1_2213 or AP019716_1_2215 or AP019716_1_2355 or AP019716_1_2517 or AP019716_1_2949 or AP019716_1_3402 or AP019716_1_3407 or AP019716_1_612 or AP019716_1_792 or AP019717_1_249
Subsystem: glycine biosynthesis III

1. UDP-N-acetyl-D-glucosamine 2-epimerase, EC 5.1.3.14
   H2O + UDP-N-acetylglucosamine => UDP + N-Acetyl-D-mannosamine  (cytosol)
Subsystem: CMP-N-acetylneuraminate biosynthesis II (bacteria)

1. UDP-N-acetyl-D-glucosamine 4-epimerase, EC 5.1.3.2
   UDP-N-acetylglucosamine <=> UDP-N-acetyl-D-galactosamine  (cytosol)
   Genes: AP019716_1_2877
Subsystem: UDP-N-acetyl-D-galactosamine biosynthesis I

1. UDP-N-acetyl-D-glucosamine:NAD+ 6-oxidoreductase, EC 1.1.1.136
   H2O + 2 NAD + UDP-N-acetylglucosamine <=> 3 H+ + 2 NADH + UDP-N-acetyl-D-glucosaminouronate  (cytosol)
   Genes: AP019716_1_3325
Subsystem: UDP-2,3-diacetamido-2,3-dideoxy-alpha-D-mannuronate biosynthesis

1. UDP-N-acetyl-D-glucosamine:NAD+ 6-oxidoreductase, EC 1.1.1.136
   H2O + 2 NAD + UDP-N-acetylglucosamine <=> 3 H+ + 2 NADH + UDP-N-acetyl-D-glucosaminouronate  (cytosol)
   Genes: AP019716_1_3325
Subsystem: UDP-N-acetyl-alpha-D-galactosaminuronate biosynthesis

1. L-lysine carboxy-lyase (cadaverine-forming), EC 4.1.1.18
   H+ + L-Lysine => CO2 + Cadaverine  (cytosol)
Subsystem: desferrioxamine E biosynthesis

1. L-lysine carboxy-lyase (cadaverine-forming), EC 4.1.1.18
   H+ + L-Lysine => CO2 + Cadaverine  (cytosol)
Subsystem: desferrioxamine B biosynthesis

1. L-lysine carboxy-lyase (cadaverine-forming), EC 4.1.1.18
   H+ + L-Lysine => CO2 + Cadaverine  (cytosol)
Subsystem: bisucaberin biosynthesis

1. L-lysine carboxy-lyase (cadaverine-forming), EC 4.1.1.18
   H+ + L-Lysine => CO2 + Cadaverine  (cytosol)
Subsystem: PWY0-1601

1. ATP:L-aspartate 4-phosphotransferase, EC 2.7.2.4
   ATP + L-Aspartate <=> ADP + 4-Phospho-L-aspartate  (cytosol)
   Genes: AP019716_1_2400 or AP019716_1_2736
2. L-Aspartate-4-semialdehyde:NADP+ oxidoreductase (phosphorylating), EC 1.2.1.11
   Phosphate + NADP + L-Aspartate4-semialdehyde <=> H+ + NADPH + 4-Phospho-L-aspartate  (cytosol)
   Genes: AP019716_1_1487
Subsystem: spermidine biosynthesis II

1. ATP:L-aspartate 4-phosphotransferase, EC 2.7.2.4
   ATP + L-Aspartate <=> ADP + 4-Phospho-L-aspartate  (cytosol)
   Genes: AP019716_1_2400 or AP019716_1_2736
2. L-Aspartate-4-semialdehyde:NADP+ oxidoreductase (phosphorylating), EC 1.2.1.11
   Phosphate + NADP + L-Aspartate4-semialdehyde <=> H+ + NADPH + 4-Phospho-L-aspartate  (cytosol)
   Genes: AP019716_1_1487
Subsystem: PWY-6559-2

1. ATP:L-aspartate 4-phosphotransferase, EC 2.7.2.4
   ATP + L-Aspartate <=> ADP + 4-Phospho-L-aspartate  (cytosol)
   Genes: AP019716_1_2400 or AP019716_1_2736
2. L-Aspartate-4-semialdehyde:NADP+ oxidoreductase (phosphorylating), EC 1.2.1.11
   Phosphate + NADP + L-Aspartate4-semialdehyde <=> H+ + NADPH + 4-Phospho-L-aspartate  (cytosol)
   Genes: AP019716_1_1487
Subsystem: grixazone biosynthesis

1. ATP:L-aspartate 4-phosphotransferase, EC 2.7.2.4
   ATP + L-Aspartate <=> ADP + 4-Phospho-L-aspartate  (cytosol)
   Genes: AP019716_1_2400 or AP019716_1_2736
2. L-Aspartate-4-semialdehyde:NADP+ oxidoreductase (phosphorylating), EC 1.2.1.11
   Phosphate + NADP + L-Aspartate4-semialdehyde <=> H+ + NADPH + 4-Phospho-L-aspartate  (cytosol)
   Genes: AP019716_1_1487
Subsystem: L-methionine biosynthesis IV

1. ATP:L-aspartate 4-phosphotransferase, EC 2.7.2.4
   ATP + L-Aspartate <=> ADP + 4-Phospho-L-aspartate  (cytosol)
   Genes: AP019716_1_2400 or AP019716_1_2736
2. L-Aspartate-4-semialdehyde:NADP+ oxidoreductase (phosphorylating), EC 1.2.1.11
   Phosphate + NADP + L-Aspartate4-semialdehyde <=> H+ + NADPH + 4-Phospho-L-aspartate  (cytosol)
   Genes: AP019716_1_1487
Subsystem: cremeomycin biosynthesis

1. L-Aspartate:ammonia ligase (AMP-forming), EC 6.3.5.4
   NH3 + ATP + L-Aspartate => PPi + 2 H+ + AMP + L-Asparagine  (cytosol)
   Genes: AP019716_1_2574 or AP019716_1_2596
2. L-aspartate:L-glutamine amido-ligase (AMP-forming), EC 6.3.5.4
   H2O + ATP + L-Glutamine + L-Aspartate => PPi + 2 H+ + AMP + L-Glutamate + L-Asparagine  (cytosol)
   Genes: AP019716_1_2574
Subsystem: L-asparagine biosynthesis I

1. L-Aspartate:ammonia ligase (AMP-forming), EC 6.3.5.4
   NH3 + ATP + L-Aspartate => PPi + 2 H+ + AMP + L-Asparagine  (cytosol)
   Genes: AP019716_1_2574 or AP019716_1_2596
Subsystem: L-asparagine biosynthesis II

1. L-Asparagine amidohydrolase, EC 3.5.1.38, 3.5.1.1
   H2O + L-Asparagine => NH3 + L-Aspartate  (cytosol)
   Genes: AP019716_1_1040
Subsystem: PWY-8402

1. L-aspartate 1-carboxy-lyase (beta-alanine-forming), EC 4.1.1.11
   H+ + L-Aspartate => CO2 + beta-Alanine  (cytosol)
   Genes: AP019716_1_1826
Subsystem: beta-alanine biosynthesis III

1. L-aspartate 1-carboxy-lyase (beta-alanine-forming), EC 4.1.1.11
   H+ + L-Aspartate => CO2 + beta-Alanine  (cytosol)
   Genes: AP019716_1_1826
2. 3-Sulfo-L-alanine carboxy-lyase (taurine-forming), EC 4.1.1.29
   H+ + L-Cysteate => CO2 + Taurine  (cytosol)
   Genes: AP019716_1_2471
Subsystem: L-glutamate degradation IX (via 4-aminobutanoate)

1. L-Aspartate ammonia-lyase, EC 4.3.1.1
   L-Aspartate => NH3 + Fumarate  (cytosol)
   Genes: AP019716_1_1040 or AP019716_1_2551
Subsystem: PWY-8419

1. L-Glutamate:L-cysteine gamma-ligase (ADP-forming), EC 6.3.2.2
   ATP + L-Glutamate + L-Cysteine => Phosphate + H+ + ADP + gamma-Glutamylcysteine  (cytosol)
   Genes: AP019716_1_2281
2. gamma-L-Glutamyl-L-cysteine:glycine ligase (ADP-forming), EC 6.3.2.3
   ATP + Glycine + gamma-Glutamylcysteine => Phosphate + H+ + ADP + GSH  (cytosol)
   Genes: AP019716_1_2281
Subsystem: glutathione biosynthesis

1. L-Glutamate:L-cysteine gamma-ligase (ADP-forming), EC 6.3.2.2
   ATP + L-Glutamate + L-Cysteine => Phosphate + H+ + ADP + gamma-Glutamylcysteine  (cytosol)
   Genes: AP019716_1_2281
2. gamma-L-Glutamyl-L-cysteine:glycine ligase (ADP-forming), EC 6.3.2.3
   ATP + Glycine + gamma-Glutamylcysteine => Phosphate + H+ + ADP + GSH  (cytosol)
   Genes: AP019716_1_2281
Subsystem: ophthalmate biosynthesis

1. ATP:sulfate adenylyltransferase, EC 2.7.7.4
   ATP + Sulfate <=> PPi + APS  (cytosol)
   Genes: AP019716_1_2110 and AP019716_1_2111
2. ATP:selenate adenylyltransferase, EC 2.7.7.4
   ATP + Selenate => PPi + H+ + Adenylylselenate  (cytosol)
   Genes: AP019716_1_2110 and AP019716_1_2111
Subsystem: sulfate activation for sulfonation

1. ATP:sulfate adenylyltransferase, EC 2.7.7.4
   ATP + Sulfate <=> PPi + APS  (cytosol)
   Genes: AP019716_1_2110 and AP019716_1_2111
2. ATP:selenate adenylyltransferase, EC 2.7.7.4
   ATP + Selenate => PPi + H+ + Adenylylselenate  (cytosol)
   Genes: AP019716_1_2110 and AP019716_1_2111
Subsystem: assimilatory sulfate reduction III

1. ATP:sulfate adenylyltransferase, EC 2.7.7.4
   ATP + Sulfate <=> PPi + APS  (cytosol)
   Genes: AP019716_1_2110 and AP019716_1_2111
2. ATP:selenate adenylyltransferase, EC 2.7.7.4
   ATP + Selenate => PPi + H+ + Adenylylselenate  (cytosol)
   Genes: AP019716_1_2110 and AP019716_1_2111
Subsystem: selenate reduction

1. ATP:sulfate adenylyltransferase, EC 2.7.7.4
   ATP + Sulfate <=> PPi + APS  (cytosol)
   Genes: AP019716_1_2110 and AP019716_1_2111
2. ATP:selenate adenylyltransferase, EC 2.7.7.4
   ATP + Selenate => PPi + H+ + Adenylylselenate  (cytosol)
   Genes: AP019716_1_2110 and AP019716_1_2111
Subsystem: PWY1ZNC-1

1. ATP:sulfate adenylyltransferase, EC 2.7.7.4
   ATP + Sulfate <=> PPi + APS  (cytosol)
   Genes: AP019716_1_2110 and AP019716_1_2111
2. ATP:selenate adenylyltransferase, EC 2.7.7.4
   ATP + Selenate => PPi + H+ + Adenylylselenate  (cytosol)
   Genes: AP019716_1_2110 and AP019716_1_2111
Subsystem: SO4ASSIM-PWY2

1. ATP:sulfate adenylyltransferase, EC 2.7.7.4
   ATP + Sulfate <=> PPi + APS  (cytosol)
   Genes: AP019716_1_2110 and AP019716_1_2111
2. ATP:selenate adenylyltransferase, EC 2.7.7.4
   ATP + Selenate => PPi + H+ + Adenylylselenate  (cytosol)
   Genes: AP019716_1_2110 and AP019716_1_2111
Subsystem: assimilatory sulfate reduction II

1. ATP:riboflavin 5'-phosphotransferase, EC 2.7.1.26
   Riboflavin + ATP => H+ + ADP + FMN  (cytosol)
   Genes: AP019716_1_2405
Subsystem: 5,6-dimethylbenzimidazole biosynthesis I (aerobic)

1. ATP:riboflavin 5'-phosphotransferase, EC 2.7.1.26
   Riboflavin + ATP => H+ + ADP + FMN  (cytosol)
   Genes: AP019716_1_2405
Subsystem: roseoflavin biosynthesis

1. L-arginine carboxy-lyase (agmatine-forming), EC 4.1.1.19
   H+ + L-Arginine => CO2 + Agmatine  (cytosol)
   Genes: AP019716_1_2860 or AP019716_1_787
2. N-Carbamoylputrescine amidohydrolase, EC 3.5.1.53
   H2O + 2 H+ + N-Carbamoylputrescine => CO2 + NH3 + Putrescine  (cytosol)
   Genes: AP019716_1_2353
Subsystem: L-arginine degradation IV (arginine decarboxylase/agmatine deiminase pathway)

1. L-arginine carboxy-lyase (agmatine-forming), EC 4.1.1.19
   H+ + L-Arginine => CO2 + Agmatine  (cytosol)
   Genes: AP019716_1_2860 or AP019716_1_787
2. Agmatine amidinohydrolase, EC 3.5.3.11
   H2O + Agmatine => Urea + Putrescine  (cytosol)
   Genes: AP019716_1_2856
Subsystem: putrescine biosynthesis I

1. L-arginine carboxy-lyase (agmatine-forming), EC 4.1.1.19
   H+ + L-Arginine => CO2 + Agmatine  (cytosol)
   Genes: AP019716_1_2860 or AP019716_1_787
2. N-Carbamoylputrescine amidohydrolase, EC 3.5.1.53
   H2O + 2 H+ + N-Carbamoylputrescine => CO2 + NH3 + Putrescine  (cytosol)
   Genes: AP019716_1_2353
Subsystem: putrescine biosynthesis II

1. L-arginine carboxy-lyase (agmatine-forming), EC 4.1.1.19
   H+ + L-Arginine => CO2 + Agmatine  (cytosol)
   Genes: AP019716_1_2860 or AP019716_1_787
Subsystem: arginine dependent acid resistance

1. L-arginine carboxy-lyase (agmatine-forming), EC 4.1.1.19
   H+ + L-Arginine => CO2 + Agmatine  (cytosol)
   Genes: AP019716_1_2860 or AP019716_1_787
2. Agmatine amidinohydrolase, EC 3.5.3.11
   H2O + Agmatine => Urea + Putrescine  (cytosol)
   Genes: AP019716_1_2856
Subsystem: L-arginine degradation III (arginine decarboxylase/agmatinase pathway)

1. acetyl-CoA:L-serine O-acetyltransferase, EC 2.3.1.30
   Acetyl-CoA + L-Serine => CoA + O-Acetyl-L-serine  (cytosol)
   Genes: AP019716_1_525
Subsystem: D-cycloserine biosynthesis

1. Formaldehyde:NAD+ oxidoreductase, EC 1.2.1.46
   H2O + NAD + Formaldehyde => 2 H+ + NADH + Formate  (cytosol)
   Genes: AP019716_1_2358
Subsystem: formaldehyde oxidation IV (thiol-independent)

1. Phosphoenolpyruvate 2,3-phosphonomutase, EC 5.4.2.9
   Phosphoenolpyruvate <=> 3-Phosphonopyruvate  (cytosol)
   Genes: AP019716_1_2834
2. 3-phosphonopyruvate carboxy-lyase, EC 4.1.1.82
   2 H+ + 3-Phosphonopyruvate => CO2 + Phosphonoacetaldehyde  (cytosol)
Subsystem: fosfomycin biosynthesis

1. Phosphoenolpyruvate 2,3-phosphonomutase, EC 5.4.2.9
   Phosphoenolpyruvate <=> 3-Phosphonopyruvate  (cytosol)
   Genes: AP019716_1_2834
2. 3-phosphonopyruvate carboxy-lyase, EC 4.1.1.82
   2 H+ + 3-Phosphonopyruvate => CO2 + Phosphonoacetaldehyde  (cytosol)
Subsystem: phosphinothricin tripeptide biosynthesis

1. Phosphoenolpyruvate 2,3-phosphonomutase, EC 5.4.2.9
   Phosphoenolpyruvate <=> 3-Phosphonopyruvate  (cytosol)
   Genes: AP019716_1_2834
2. 3-phosphonopyruvate carboxy-lyase, EC 4.1.1.82
   2 H+ + 3-Phosphonopyruvate => CO2 + Phosphonoacetaldehyde  (cytosol)
Subsystem: dehydrophos biosynthesis

1. Phosphoenolpyruvate 2,3-phosphonomutase, EC 5.4.2.9
   Phosphoenolpyruvate <=> 3-Phosphonopyruvate  (cytosol)
   Genes: AP019716_1_2834
Subsystem: FR-900098 and FR-33289 antibiotics biosynthesis

1. Phosphoenolpyruvate 2,3-phosphonomutase, EC 5.4.2.9
   Phosphoenolpyruvate <=> 3-Phosphonopyruvate  (cytosol)
   Genes: AP019716_1_2834
2. 3-phosphonopyruvate carboxy-lyase, EC 4.1.1.82
   2 H+ + 3-Phosphonopyruvate => CO2 + Phosphonoacetaldehyde  (cytosol)
Subsystem: rhizocticin A and B biosynthesis

1. Phosphoenolpyruvate 2,3-phosphonomutase, EC 5.4.2.9
   Phosphoenolpyruvate <=> 3-Phosphonopyruvate  (cytosol)
   Genes: AP019716_1_2834
2. 3-phosphonopyruvate carboxy-lyase, EC 4.1.1.82
   2 H+ + 3-Phosphonopyruvate => CO2 + Phosphonoacetaldehyde  (cytosol)
Subsystem: phosalacine biosynthesis

1. Phosphoenolpyruvate 2,3-phosphonomutase, EC 5.4.2.9
   Phosphoenolpyruvate <=> 3-Phosphonopyruvate  (cytosol)
   Genes: AP019716_1_2834
2. 3-phosphonopyruvate carboxy-lyase, EC 4.1.1.82
   2 H+ + 3-Phosphonopyruvate => CO2 + Phosphonoacetaldehyde  (cytosol)
Subsystem: PWY-8067

1. L-Ornithine:2-oxo-acid aminotransferase, EC 2.6.1.13
   2-Oxoglutarate + Ornithine <=> L-Glutamate + L-Glutamate5-semialdehyde  (cytosol)
   Genes: AP019716_1_2355
2. L-ornithine:2-oxoglutarate aminotransferase, EC 2.6.1.13
   2-Oxoglutarate + Ornithine => H2O + H+ + L-Glutamate + 3,4-Dihydro-2H-Pyrrole-2-carboxylate  (cytosol)
   Genes: AP019716_1_2355
Subsystem: L-arginine degradation I (arginase pathway)